Purine and Pyrimidine Biosynthesis in an organism or community that the file does not name
Subsystem of GCF_016027455.1 (allons42/eBiota), a genome-scale metabolic model of an organism or community that the file does not name. It holds 23 reactions and 27 genes.
The model file names no subsystems; reactions are grouped by the subsystem or pathway that their identifiers have in BiGG, VMH, KEGG or MetaCyc, so a group may be only a fragment of its pathway.

- L-Aspartate + GTP + IMP -> N6-(1,2-Dicarboxyethyl)-AMP + GDP + 2 H+ + Phosphate in the cytosol. Adenylosuccinate synthase (EC 6.3.4.4), encoded by WP_015601246.1.
- N6-(1,2-Dicarboxyethyl)-AMP <-> AMP + Fumarate in the cytosol. Adenylsuccinate lyase (EC 4.3.2.2), encoded by WP_006025265.1.
- (S)-2-[5-Amino-1-(5-phospho-D-ribosyl)imidazole-4-carboxamido]succinate <-> 5-Amino-1-(5-Phospho-D-ribosyl)imidazole-4-carboxamide + Fumarate in the cytosol. Adenylosuccinate lyase (EC 4.3.2.2), encoded by WP_006025265.1.
- 10-Formyltetrahydrofolate + 5-Amino-1-(5-Phospho-D-ribosyl)imidazole-4-carboxamide <-> 5-Formamido-1-(5-phospho-D-ribosyl)imidazole-4-carboxamide + 5,6,7,8-Tetrahydrofolate in the cytosol. Phosphoribosylaminoimidazolecarboxamide formyltransferase (EC 2.1.2.3), encoded by WP_006025293.1.
- H2O + IMP <-> 5-Formamido-1-(5-phospho-D-ribosyl)imidazole-4-carboxamide in the cytosol. IMP cyclohydrolase (EC 3.5.4.10), encoded by WP_006025293.1.
- 10-Formyltetrahydrofolate + N1-(5-Phospho-D-ribosyl)glycinamide <-> N2-Formyl-N1-(5-phospho-D-ribosyl)glycinamide + H+ + 5,6,7,8-Tetrahydrofolate in the cytosol. Phosphoribosylglycinamide formyltransferase (EC 2.1.2.2), encoded by WP_006024818.1 or WP_009917088.1.
- ATP + N2-Formyl-N1-(5-phospho-D-ribosyl)glycinamide + L-Glutamine + H2O -> ADP + 2-(Formamido)-N1-(5-phospho-D-ribosyl)acetamidine + L-Glutamate + H+ + Phosphate in the cytosol. Phosphoribosylformylglycinamidine synthase (EC 6.3.5.3), encoded by WP_006026161.1.
- ATP + 2-(Formamido)-N1-(5-phospho-D-ribosyl)acetamidine -> ADP + 5-amino-1-(5-phospho-D-ribosyl)imidazole + 2 H+ + Phosphate in the cytosol. Phosphoribosylaminoimidazole synthase (EC 6.3.3.1), encoded by WP_006025376.1.
- L-Aspartate + Carbamoyl phosphate -> N-Carbamoyl-L-aspartate + H+ + Phosphate in the cytosol. Aspartate carbamoyltransferase (EC 2.1.3.2), encoded by WP_006025498.1 or WP_006027154.1.
- (S)-Dihydroorotate + H2O <-> N-Carbamoyl-L-aspartate + H+ in the cytosol. Dihydroorotase (EC 3.5.2.3), encoded by WP_006024555.1 or WP_006025274.1 or WP_006025499.1 or WP_006027154.1.
- ATP + L-Glutamine + H2O + UTP -> ADP + CTP + L-Glutamate + 2 H+ + Phosphate in the cytosol. CTP synthase (glutamine) (EC 6.3.4.2), encoded by WP_006025971.1.
- (S)-Dihydroorotate + Ubiquinone-8 -> Orotate + Ubiquinol-8 in the cytosol. Dihydoorotic acid dehydrogenase (quinone8), encoded by WP_009912565.1.
- Orotidine 5'-phosphate + Diphosphate <-> Orotate + 5-Phospho-alpha-D-ribose 1-diphosphate in the cytosol. Orotate phosphoribosyltransferase (EC 2.4.2.10), encoded by WP_006023763.1.
- L-Glutamine + H2O + 5-Phospho-alpha-D-ribose 1-diphosphate -> L-Glutamate + Diphosphate + 5-Phospho-beta-D-ribosylamine in the cytosol. Glutamine phosphoribosyldiphosphate amidotransferase (EC 2.4.2.14), encoded by WP_006028630.1.
- ATP + Glycine + 5-Phospho-beta-D-ribosylamine <-> ADP + N1-(5-Phospho-D-ribosyl)glycinamide + H+ + Phosphate in the cytosol. Phosphoribosylglycinamide synthase (EC 6.3.4.13), encoded by WP_006025057.1.
- ATP + Formate + N1-(5-Phospho-D-ribosyl)glycinamide -> ADP + N2-Formyl-N1-(5-phospho-D-ribosyl)glycinamide + H+ + Phosphate in the cytosol. GAR transformylase-T (EC 2.1.2.-), encoded by WP_006025017.1.
- (S)-Dihydroorotate + Menaquinone 8 -> Menaquinol 8 + Orotate in the cytosol. Dihydroorotic acid (menaquinone-8), encoded by WP_009912565.1.
- (S)-Dihydroorotate + O2 -> Hydrogen peroxide + Orotate in the cytosol. Dihydoorotic acid dehydrogenase  irreversible (EC 1.3.99.11), encoded by WP_009912565.1.
- H2O + IMP + NAD+ -> H+ + NADH + Xanthosine 5'-phosphate in the cytosol. IMP dehydrogenase (EC 1.1.1.205), encoded by WP_006026090.1 or WP_006026496.1 or WP_006027440.1 or WP_006028248.1 or WP_006028440.1.
- ATP + Ammonium + Xanthosine 5'-phosphate -> AMP + GMP + 2 H+ + Diphosphate in the cytosol. GMP synthase (EC 6.3.5.2), encoded by WP_006023969.1.
- ATP + L-Glutamine + H2O + Xanthosine 5'-phosphate -> AMP + L-Glutamate + GMP + 2 H+ + Diphosphate in the cytosol. GMP synthase (EC 6.3.5.2), encoded by WP_006023969.1 or WP_006026092.1.
- H+ + Orotidine 5'-phosphate -> CO2 + UMP in the cytosol. Orotidine-5'-phosphate decarboxylase (EC 4.1.1.23), encoded by WP_006025227.1.
- 5-amino-1-(5-phospho-D-ribosyl)imidazole-4-carboxylate + L-Aspartate + ATP -> (S)-2-[5-Amino-1-(5-phospho-D-ribosyl)imidazole-4-carboxamido]succinate + ADP + H+ + Phosphate in the cytosol. Phosphoribosylaminoimidazolesuccinocarboxamide synthase (EC 6.3.2.6), encoded by WP_006024708.1.

Genes: WP_006025265.1, WP_015601246.1, WP_006025293.1, WP_006025498.1, WP_006027154.1, WP_006025971.1, WP_009912565.1, WP_006024555.1, WP_006025274.1, WP_006025499.1, WP_006024818.1, WP_009917088.1, WP_006025017.1, WP_006028630.1, WP_006023969.1, WP_006026092.1, WP_006026090.1, WP_006026496.1, WP_006027440.1, WP_006028248.1, WP_006028440.1, WP_006025227.1, WP_006023763.1, WP_006025057.1, WP_006025376.1, WP_006024708.1, WP_006026161.1